AGORA2 Campylobacter coli 132 6: Fatty acid synthesis
Organism: Campylobacter coli 132 6
109 reactions and 8 genes.

1. 2-methylpropionyl-ACPmalonyl-[acyl-carrier-protein] C-acyltransferase (decarboxylating) (3OAS2M3), EC 2.3.1.41
   2-methylpropionyl-ACP,isobutyryl-ACP + H+ + Malonyl-[acyl-carrier protein] → 4-methyl-3-oxo-pentanoyl-ACP + acyl carrier protein + CO2  (cytosol)
   Genes: CCO5_RS05930 and (CCO5_RS02030 or CCO5_RS07025)
   MetaNetX MNXR47568

2. 4-methyl-3-oxo-pentanoyl-ACPNADP+ oxidoreductase (3OAR4M5), EC 1.1.1.100
   4-methyl-3-oxo-pentanoyl-ACP + H+ + NADPH ⇌ 4-methyl-3-hydroxy-pentanoyl-ACP + NADP+  (cytosol)
   Genes: CCO5_RS05890 or CCO5_RS05910
   MetaNetX MNXR27684

3. acyl-[acyl-carrier-protein] synthetase  (n-C12:0) (AACPS7), EC 6.2.1.20
   acyl carrier protein + ATP + laurate → AMP + Dodecanoyl-ACP (n-C12:0ACP) + Diphosphate  (cytosol)
   MetaNetX MNXR54932

4. 3-oxoacyl-[acyl-carrier-protein] synthase (n-C14:0) (3OAS140), EC 2.3.1.41
   Dodecanoyl-ACP (n-C12:0ACP) + H+ + Malonyl-[acyl-carrier protein] → 3-Oxotetradecanoyl-[acyl-carrier protein] + acyl carrier protein + CO2  (cytosol)
   Genes: CCO5_RS05930 and (CCO5_RS02030 or CCO5_RS07025)
   MetaNetX MNXR81382

5. 3-oxoacyl-[acyl-carrier-protein] reductase (n-C14:0) (3OAR140), EC 1.1.1.100
   3-Oxotetradecanoyl-[acyl-carrier protein] + H+ + NADPH ⇌ (R)-3-Hydroxytetradecanoyl-[acyl-carrier protein] + NADP+  (cytosol)
   Genes: (CCO5_RS05910 or CCO5_RS05890) or WP_002782188.1
   MetaNetX MNXR68185

6. 3-hydroxyacyl-[acyl-carrier-protein] dehydratase (n-C14:0) (3HAD140), EC 4.2.1.59
   (R)-3-Hydroxytetradecanoyl-[acyl-carrier protein] → H2O + trans-Tetradec-2-enoyl-[acyl-carrier protein]  (cytosol)
   MetaNetX MNXR68170

7. enoyl-[acyl-carrier-protein] reductase (NADH) (n-C14:0) (EAR140x), EC 1.3.1.9
   H+ + NADH + trans-Tetradec-2-enoyl-[acyl-carrier protein] → Myristoyl-ACP (n-C14:0ACP) + NAD+  (cytosol)
   Genes: CCO5_RS07560
   MetaNetX MNXR68773

8. 3-oxoacyl-[acyl-carrier-protein] synthase (n-C16:0) (3OAS160), EC 2.3.1.41
   H+ + Malonyl-[acyl-carrier protein] + Myristoyl-ACP (n-C14:0ACP) → 3-Oxohexadecanoyl-[acyl-carrier protein] + acyl carrier protein + CO2  (cytosol)
   Genes: CCO5_RS05930 and (CCO5_RS02030 or CCO5_RS07025)
   MetaNetX MNXR81383

9. 3-oxoacyl-[acyl-carrier-protein] reductase (n-C16:0) (3OAR160), EC 1.1.1.100
   3-Oxohexadecanoyl-[acyl-carrier protein] + H+ + NADPH ⇌ R-3-hydroxypalmitoyl-[acyl-carrier protein] + NADP+  (cytosol)
   Genes: (CCO5_RS05910 or CCO5_RS05890) or WP_002782188.1
   MetaNetX MNXR68186

10. 3-methylbutanoyl-ACPmalonyl-[acyl-carrier-protein] C-acyltransferase (decarboxylating) (3OAS3M4), EC 2.3.1.41
   3-methylbutanoyl-ACP,isovaleryl-ACP + H+ + Malonyl-[acyl-carrier protein] → 5-methyl-3-oxo-hexanoyl-ACP + acyl carrier protein + CO2  (cytosol)
   Genes: CCO5_RS05930 and (CCO5_RS02030 or CCO5_RS07025)
   MetaNetX MNXR47561

11. 5-methyl-3-oxo-hexanoyl-ACPNADP+ oxidoreductase (3OAR5M6), EC 1.1.1.100
   5-methyl-3-oxo-hexanoyl-ACP + H+ + NADPH ⇌ 5-methyl-3-hydroxy-hexanoyl-ACP + NADP+  (cytosol)
   Genes: CCO5_RS05890 or CCO5_RS05910
   MetaNetX MNXR27659

12. 5-methyl-3-hydroxy-hexanoyl-ACP hydro-lyase (3HAD5M6), EC 4.2.1.59
   5-methyl-3-hydroxy-hexanoyl-ACP → 5-methyl-trans-hex-2-enoyl-ACP + H2O  (cytosol)
   MetaNetX MNXR27660

13. 5-methyl-trans-hex-2-enoyl-ACPNAD+ oxidoreductase (A-specific) (EAR5M6x), EC 1.3.1.9
   5-methyl-trans-hex-2-enoyl-ACP + H+ + NADH → 5-methyl-hexanoyl-ACP + NAD+  (cytosol)
   Genes: CCO5_RS07560
   MetaNetX MNXR27713

14. 5-methyl-hexanoyl-ACPmalonyl-[acyl-carrier-protein] C-acyltransferase (decarboxylating) (3OAS5M6), EC 2.3.1.41
   5-methyl-hexanoyl-ACP + H+ + Malonyl-[acyl-carrier protein] → 7-methyl-3-oxo-octanoyl-ACP + acyl carrier protein + CO2  (cytosol)
   Genes: (CCO5_RS02030 or CCO5_RS07025) and CCO5_RS05930
   MetaNetX MNXR47562

15. 7-methyl-3-oxo-octanoyl-ACPNADP+ oxidoreductase (3OAR7M8), EC 1.1.1.100
   7-methyl-3-oxo-octanoyl-ACP + H+ + NADPH ⇌ 7-methyl-3-hydroxy-octanoyl-ACP + NADP+  (cytosol)
   Genes: CCO5_RS05890 or CCO5_RS05910
   MetaNetX MNXR27663

16. 7-methyl-3-hydroxy-octanoyl-ACP hydro-lyase (3HAD7M8), EC 4.2.1.59
   7-methyl-3-hydroxy-octanoyl-ACP → 7-methyl-trans-oct-2-enoyl-ACP + H2O  (cytosol)
   MetaNetX MNXR27664

17. 7-methyl-trans-oct-2-enoyl-ACPNAD+ oxidoreductase (A-specific) (EAR7M8x), EC 1.3.1.9
   7-methyl-trans-oct-2-enoyl-ACP + H+ + NADH → 7-methyl-octanoyl-ACP + NAD+  (cytosol)
   Genes: CCO5_RS07560
   MetaNetX MNXR27714

18. 7-methyl-octanoyl-ACPmalonyl-[acyl-carrier-protein] C-acyltransferase (decarboxylating) (3OAS7M8), EC 2.3.1.41
   7-methyl-octanoyl-ACP + H+ + Malonyl-[acyl-carrier protein] → 9-methyl-3-oxo-decanoyl-ACP + acyl carrier protein + CO2  (cytosol)
   Genes: (CCO5_RS02030 or CCO5_RS07025) and CCO5_RS05930
   MetaNetX MNXR47563

19. 9-methyl-3-oxo-decanoyl-ACPNADP+ oxidoreductase (3OAR9M10), EC 1.1.1.100
   9-methyl-3-oxo-decanoyl-ACP + H+ + NADPH ⇌ 9-methyl-3-hydroxy-decanoyl-ACP + NADP+  (cytosol)
   Genes: CCO5_RS05910 or CCO5_RS05890
   MetaNetX MNXR27667

20. 9-methyl-3-hydroxy-decanoyl-ACP hydro-lyase (3HAD9M10), EC 4.2.1.59
   9-methyl-3-hydroxy-decanoyl-ACP → 9-methyl-trans-dec-2-enoyl-ACP + H2O  (cytosol)
   MetaNetX MNXR27668

21. 9-methyl-trans-dec-2-enoyl-ACPNAD+ oxidoreductase (A-specific) (EAR9M10x), EC 1.3.1.9
   9-methyl-trans-dec-2-enoyl-ACP + H+ + NADH → 9-methyl-decanoyl-ACP + NAD+  (cytosol)
   Genes: CCO5_RS07560
   MetaNetX MNXR27715

22. 9-methyl-decanoyl-ACPmalonyl-[acyl-carrier-protein] C-acyltransferase (decarboxylating) (3OAS9M10), EC 2.3.1.41
   9-methyl-decanoyl-ACP + H+ + Malonyl-[acyl-carrier protein] → 11-methyl-3-oxo-dodecanoyl-ACP + acyl carrier protein + CO2  (cytosol)
   Genes: (CCO5_RS07025 or CCO5_RS02030) and CCO5_RS05930
   MetaNetX MNXR47564

23. 11-methyl-3-oxo-dodecanoyl-ACPNADP+ oxidoreductase (3OAR11M12), EC 1.1.1.100
   11-methyl-3-oxo-dodecanoyl-ACP + H+ + NADPH ⇌ 11-methyl-3-hydroxy-dodecanoyl-ACP + NADP+  (cytosol)
   Genes: CCO5_RS05890 or CCO5_RS05910
   MetaNetX MNXR27671

24. 11-methyl-3-hydroxy-dodecanoyl-ACP hydro-lyase (3HAD11M12), EC 4.2.1.59
   11-methyl-3-hydroxy-dodecanoyl-ACP → 11-methyl-trans-dodec-2-enoyl-ACP + H2O  (cytosol)
   MetaNetX MNXR27672

25. 11-methyl-trans-dodec-2-enoyl-ACPNAD+ oxidoreductase (A-specific) (EAR11M12x), EC 1.3.1.9
   11-methyl-trans-dodec-2-enoyl-ACP + H+ + NADH → 11-methyl-dodecanoyl-ACP + NAD+  (cytosol)
   Genes: CCO5_RS07560
   MetaNetX MNXR27716

26. 11-methyl-dodecanoyl-ACPmalonyl-[acyl-carrier-protein] C-acyltransferase (decarboxylating) (3OAS11M12), EC 2.3.1.41
   11-methyl-dodecanoyl-ACP + H+ + Malonyl-[acyl-carrier protein] → 13-methyl-3-oxo-tetra-decanoyl-ACP + acyl carrier protein + CO2  (cytosol)
   Genes: CCO5_RS05930 and (CCO5_RS02030 or CCO5_RS07025)
   MetaNetX MNXR47565

27. 13-methyl-3-oxo-tetra-decanoyl-ACPNADP+ oxidoreductase (3OAR13M14), EC 1.1.1.100
   13-methyl-3-oxo-tetra-decanoyl-ACP + H+ + NADPH ⇌ 13-methyl-3-hydroxy-tetra-decanoyl-ACP + NADP+  (cytosol)
   Genes: CCO5_RS05910 or CCO5_RS05890
   MetaNetX MNXR27675

28. 13-methyl-3-hydroxy-tetra-decanoyl-ACP hydro-lyase (3HAD13M14), EC 4.2.1.59
   13-methyl-3-hydroxy-tetra-decanoyl-ACP → 13-methyl-trans-tetra-dec-2-enoyl-ACP + H2O  (cytosol)
   MetaNetX MNXR27676

29. 13-methyl-trans-tetra-dec-2-enoyl-ACPNAD+ oxidoreductase (A-specific) (EAR13M14x), EC 1.3.1.9
   13-methyl-trans-tetra-dec-2-enoyl-ACP + H+ + NADH → 13-methyl-tetra-decanoyl-ACP + NAD+  (cytosol)
   Genes: CCO5_RS07560
   MetaNetX MNXR27717

30. 13-methyl-tetra-decanoyl-ACPmalonyl-[acyl-carrier-protein] C-acyltransferase (decarboxylating) (3OAS13M14), EC 2.3.1.41
   13-methyl-tetra-decanoyl-ACP + H+ + Malonyl-[acyl-carrier protein] → 15-methyl-3-oxo-hexa-decanoyl-ACP + acyl carrier protein + CO2  (cytosol)
   Genes: CCO5_RS05930 and (CCO5_RS07025 or CCO5_RS02030)
   MetaNetX MNXR47566

31. 15-methyl-3-oxo-hexa-decanoyl-ACPNADP+ oxidoreductase (3OAR15M16), EC 1.1.1.100
   15-methyl-3-oxo-hexa-decanoyl-ACP + H+ + NADPH ⇌ 15-methyl-3-hydroxy-hexa-decanoyl-ACP + NADP+  (cytosol)
   Genes: CCO5_RS05890 or CCO5_RS05910
   MetaNetX MNXR27679

32. 15-methyl-3-hydroxy-hexa-decanoyl-ACP hydro-lyase (3HAD15M16), EC 4.2.1.59
   15-methyl-3-hydroxy-hexa-decanoyl-ACP → 15-methyl-trans-hexa-dec-2-enoyl-ACP + H2O  (cytosol)
   MetaNetX MNXR27680

33. 15-methyl-trans-hexa-dec-2-enoyl-ACPNAD+ oxidoreductase (A-specific) (EAR15M16x), EC 1.3.1.9
   15-methyl-trans-hexa-dec-2-enoyl-ACP + H+ + NADH → 15-methyl-hexa-decanoyl-ACP + NAD+  (cytosol)
   Genes: CCO5_RS07560
   MetaNetX MNXR27718

34. 4-methyl-3-oxo-hexanoyl-ACPmalonyl-[acyl-carrier-protein] C-acyltransferase (decarboxylating) (3OAS4M3O6), EC 2.3.1.41
   2-methylbutanoyl-ACP,2-methylbutyryl-ACP + H+ + Malonyl-[acyl-carrier protein] → 4-methyl-3-oxo-hexanoyl-ACP + acyl carrier protein + CO2  (cytosol)
   Genes: (CCO5_RS07025 or CCO5_RS02030) and CCO5_RS05930
   MetaNetX MNXR47554

35. 4-methyl-3-oxo-hexanoyl-ACPNADP+ oxidoreductase (3OAR4M6), EC 1.1.1.100
   4-methyl-3-oxo-hexanoyl-ACP + H+ + NADPH ⇌ 4-methyl-3-hydroxy-hexanoyl-ACP + NADP+  (cytosol)
   Genes: CCO5_RS05910 or CCO5_RS05890
   MetaNetX MNXR27634

36. 4-methyl-3-hydroxy-hexanoyl-ACP hydro-lyase (3HAD4M6), EC 4.2.1.59
   4-methyl-3-hydroxy-hexanoyl-ACP → 4-methyl-trans-hex-2-enoyl-ACP + H2O  (cytosol)
   MetaNetX MNXR27635

37. 4-methyl-trans-hex-2-enoyl-ACPNAD+ oxidoreductase (A-specific) (EAR4M6x), EC 1.3.1.9
   4-methyl-trans-hex-2-enoyl-ACP + H+ + NADH → 4-methyl-hexanoyl-ACP + NAD+  (cytosol)
   Genes: CCO5_RS07560
   MetaNetX MNXR27707

38. 4-methyl-hexanoyl-ACPmalonyl-[acyl-carrier-protein] C-acyltransferase (decarboxylating) (3OAS4M6), EC 2.3.1.41
   4-methyl-hexanoyl-ACP + H+ + Malonyl-[acyl-carrier protein] → 6-methyl-3-oxo-octanoyl-ACP + acyl carrier protein + CO2  (cytosol)
   Genes: (CCO5_RS07025 or CCO5_RS02030) and CCO5_RS05930
   MetaNetX MNXR47555

39. 6-methyl-3-oxo-octanoyl-ACPNADP+ oxidoreductase (3OAR6M8), EC 1.1.1.100
   6-methyl-3-oxo-octanoyl-ACP + H+ + NADPH ⇌ 6-methyl-3-hydroxy-octanoyl-ACP + NADP+  (cytosol)
   Genes: CCO5_RS05890 or CCO5_RS05910
   MetaNetX MNXR27638

40. 6-methyl-3-hydroxy-octanoyl-ACP hydro-lyase (3HAD6M8), EC 4.2.1.59
   6-methyl-3-hydroxy-octanoyl-ACP → 6-methyl-trans-oct-2-enoyl-ACP + H2O  (cytosol)
   MetaNetX MNXR27639

41. 6-methyl-trans-oct-2-enoyl-ACPNAD+ oxidoreductase (A-specific) (EAR6M8x), EC 1.3.1.9
   6-methyl-trans-oct-2-enoyl-ACP + H+ + NADH → 6-methyl-octanoyl-ACP + NAD+  (cytosol)
   Genes: CCO5_RS07560
   MetaNetX MNXR27708

42. 6-methyl-octanoyl-ACPmalonyl-[acyl-carrier-protein] C-acyltransferase (decarboxylating) (3OAS6M8), EC 2.3.1.41
   6-methyl-octanoyl-ACP + H+ + Malonyl-[acyl-carrier protein] → 8-methyl-3-oxo-decanoyl-ACP + acyl carrier protein + CO2  (cytosol)
   Genes: CCO5_RS05930 and (CCO5_RS07025 or CCO5_RS02030)
   MetaNetX MNXR47556

43. 8-methyl-3-oxo-decanoyl-ACPNADP+ oxidoreductase (3OAR8M10), EC 1.1.1.100
   8-methyl-3-oxo-decanoyl-ACP + H+ + NADPH ⇌ 8-methyl-3-hydroxy-decanoyl-ACP + NADP+  (cytosol)
   Genes: CCO5_RS05890 or CCO5_RS05910
   MetaNetX MNXR27642

44. 8-methyl-3-hydroxy-decanoyl-ACP hydro-lyase (3HAD8M10), EC 4.2.1.59
   8-methyl-3-hydroxy-decanoyl-ACP → 8-methyl-trans-dec-2-enoyl-ACP + H2O  (cytosol)
   MetaNetX MNXR27643

45. 8-methyl-trans-dec-2-enoyl-ACPNAD+ oxidoreductase (A-specific) (EAR8M10x), EC 1.3.1.9
   8-methyl-trans-dec-2-enoyl-ACP + H+ + NADH → 8-methyl-decanoyl-ACP + NAD+  (cytosol)
   Genes: CCO5_RS07560
   MetaNetX MNXR27709

46. 8-methyl-decanoyl-ACPmalonyl-[acyl-carrier-protein] C-acyltransferase (decarboxylating) (3OAS8M10), EC 2.3.1.41
   8-methyl-decanoyl-ACP + H+ + Malonyl-[acyl-carrier protein] → 10-methyl-3-oxo-dodecanoyl-ACP + acyl carrier protein + CO2  (cytosol)
   Genes: CCO5_RS05930 and (CCO5_RS02030 or CCO5_RS07025)
   MetaNetX MNXR47557

47. 10-methyl-3-oxo-dodecanoyl-ACPNADP+ oxidoreductase (3OAR10M12), EC 1.1.1.100
   10-methyl-3-oxo-dodecanoyl-ACP + H+ + NADPH ⇌ 10-methyl-3-hydroxy-dodecanoyl-ACP + NADP+  (cytosol)
   Genes: CCO5_RS05890 or CCO5_RS05910
   MetaNetX MNXR27646

48. 10-methyl-3-hydroxy-dodecanoyl-ACP hydro-lyase (3HAD10M12), EC 4.2.1.59
   10-methyl-3-hydroxy-dodecanoyl-ACP → 10-methyl-trans-dodec-2-enoyl-ACP + H2O  (cytosol)
   MetaNetX MNXR27647

49. 10-methyl-trans-dodec-2-enoyl-ACPNAD+ oxidoreductase (A-specific) (EAR10M12x), EC 1.3.1.9
   10-methyl-trans-dodec-2-enoyl-ACP + H+ + NADH → 10-methyl-dodecanoyl-ACP + NAD+  (cytosol)
   Genes: CCO5_RS07560
   MetaNetX MNXR27710

50. 10-methyl-dodecanoyl-ACPmalonyl-[acyl-carrier-protein] C-acyltransferase (decarboxylating) (3OAS10M12), EC 2.3.1.41
   10-methyl-dodecanoyl-ACP + H+ + Malonyl-[acyl-carrier protein] → 12-methyl-3-oxo-tetra-decanoyl-ACP + acyl carrier protein + CO2  (cytosol)
   Genes: CCO5_RS05930 and (CCO5_RS02030 or CCO5_RS07025)
   MetaNetX MNXR47558

51. 12-methyl-3-oxo-tetra-decanoyl-ACPNADP+ oxidoreductase (3OAR12M14), EC 1.1.1.100
   12-methyl-3-oxo-tetra-decanoyl-ACP + H+ + NADPH ⇌ 12-methyl-3-hydroxy-tetra-decanoyl-ACP + NADP+  (cytosol)
   Genes: CCO5_RS05910 or CCO5_RS05890
   MetaNetX MNXR27650

52. 12-methyl-3-hydroxy-tetra-decanoyl-ACP hydro-lyase (3HAD12M14), EC 4.2.1.59
   12-methyl-3-hydroxy-tetra-decanoyl-ACP → 12-methyl-trans-tetra-dec-2-enoyl-ACP + H2O  (cytosol)
   MetaNetX MNXR27651

53. 12-methyl-trans-tetra-dec-2-enoyl-ACPNAD+ oxidoreductase (A-specific) (EAR12M14x), EC 1.3.1.9
   12-methyl-trans-tetra-dec-2-enoyl-ACP + H+ + NADH → 12-methyl-tetra-decanoyl-ACP + NAD+  (cytosol)
   Genes: CCO5_RS07560
   MetaNetX MNXR27711

54. 12-methyl-tetra-decanoyl-ACPmalonyl-[acyl-carrier-protein] C-acyltransferase (decarboxylating) (3OAS12M14), EC 2.3.1.41
   12-methyl-tetra-decanoyl-ACP + H+ + Malonyl-[acyl-carrier protein] → 14-methyl-3-oxo-hexa-decanoyl-ACP + acyl carrier protein + CO2  (cytosol)
   Genes: CCO5_RS05930 and (CCO5_RS07025 or CCO5_RS02030)
   MetaNetX MNXR47559

55. 14-methyl-3-oxo-hexa-decanoyl-ACPNADP+ oxidoreductase (3OAR14M16), EC 1.1.1.100
   14-methyl-3-oxo-hexa-decanoyl-ACP + H+ + NADPH ⇌ 14-methyl-3-hydroxy-hexa-decanoyl-ACP + NADP+  (cytosol)
   Genes: CCO5_RS05890 or CCO5_RS05910
   MetaNetX MNXR27654

56. 14-methyl-3-hydroxy-hexa-decanoyl-ACP hydro-lyase (3HAD14M16), EC 4.2.1.59
   14-methyl-3-hydroxy-hexa-decanoyl-ACP → 14-methyl-trans-hexa-dec-2-enoyl-ACP + H2O  (cytosol)
   MetaNetX MNXR27655

57. 14-methyl-trans-hexa-dec-2-enoyl-ACPNAD+ oxidoreductase (A-specific) (EAR14M16x), EC 1.3.1.9
   14-methyl-trans-hexa-dec-2-enoyl-ACP + H+ + NADH → 14-methyl-hexa-decanoyl-ACP + NAD+  (cytosol)
   Genes: CCO5_RS07560
   MetaNetX MNXR27712

58. 10-methyl-trans-undec-2-enoyl-ACPNAD+ oxidoreductase (A-specific) (EAR10M11x), EC 1.3.1.9
   10-methyl-trans-undec-2-enoyl-ACP + H+ + NADH → 10-methyl-undecanoyl-ACP + NAD+  (cytosol)
   Genes: CCO5_RS07560
   MetaNetX MNXR27722

59. 10-methyl-undecanoyl-ACPmalonyl-[acyl-carrier-protein] C-acyltransferase (decarboxylating) (3OAS10M11), EC 2.3.1.41
   10-methyl-undecanoyl-ACP + H+ + Malonyl-[acyl-carrier protein] → 12-methyl-3-oxo-tridecanoyl-ACP + acyl carrier protein + CO2  (cytosol)
   Genes: (CCO5_RS02030 or CCO5_RS07025) and CCO5_RS05930
   MetaNetX MNXR47572

60. 12-methyl-3-oxo-tridecanoyl-ACPNADP+ oxidoreductase (3OAR12M13), EC 1.1.1.100
   12-methyl-3-oxo-tridecanoyl-ACP + H+ + NADPH ⇌ 12-methyl-3-hydroxy-tridecanoyl-ACP + NADP+  (cytosol)
   Genes: CCO5_RS05910 or CCO5_RS05890
   MetaNetX MNXR27700

61. 12-methyl-trans-tridec-2-enoyl-ACPNAD+ oxidoreductase (A-specific) (EAR12M13x), EC 1.3.1.9
   12-methyl-trans-tridec-2-enoyl-ACP + H+ + NADH → 12-methyl-tridecanoyl-ACP + NAD+  (cytosol)
   Genes: CCO5_RS07560
   MetaNetX MNXR27723

62. 12-methyl-tridecanoyl-ACPmalonyl-[acyl-carrier-protein] C-acyltransferase (decarboxylating) (3OAS12M13), EC 2.3.1.41
   12-methyl-tridecanoyl-ACP + H+ + Malonyl-[acyl-carrier protein] → 14-methyl-3-oxo-pentadecanoyl-ACP + acyl carrier protein + CO2  (cytosol)
   Genes: (CCO5_RS02030 or CCO5_RS07025) and CCO5_RS05930
   MetaNetX MNXR47573

63. 14-methyl-3-oxo-pentadecanoyl-ACPNADP+ oxidoreductase (3OAR14M15), EC 1.1.1.100
   14-methyl-3-oxo-pentadecanoyl-ACP + H+ + NADPH ⇌ 14-methyl-3-hydroxy-pentadecanoyl-ACP + NADP+  (cytosol)
   Genes: CCO5_RS05890 or CCO5_RS05910
   MetaNetX MNXR27704

64. 14-methyl-trans-pentadec-2-enoyl-ACPNAD+ oxidoreductase (A-specific) (EAR14M15x), EC 1.3.1.9
   14-methyl-trans-pentadec-2-enoyl-ACP + H+ + NADH → 14-methyl-pentadecanoyl-ACP + NAD+  (cytosol)
   Genes: CCO5_RS07560
   MetaNetX MNXR27724

65. enoyl-[acyl-carrier-protein] reductase (NADH) (n-C16:0) (EAR160x), EC 1.3.1.9
   H+ + NADH + trans-Hexadec-2-enoyl-[acyl-carrier protein] → NAD+ + Palmitoyl-ACP (n-C16:0ACP)  (cytosol)
   Genes: CCO5_RS07560
   MetaNetX MNXR74372

66. 3-oxoacyl-[acyl-carrier-protein] synthase (n-C18:0) (3OAS180), EC 2.3.1.41
   H+ + Malonyl-[acyl-carrier protein] + Palmitoyl-ACP (n-C16:0ACP) → 3-Oxooctadecanoyl-[acyl-carrier protein] + acyl carrier protein + CO2  (cytosol)
   Genes: (CCO5_RS02030 or CCO5_RS07025) and CCO5_RS05930
   MetaNetX MNXR79893

67. 3-oxoacyl-[acyl-carrier-protein] reductase (n-C18:0) (3OAR180), EC 1.1.1.100
   3-Oxooctadecanoyl-[acyl-carrier protein] + H+ + NADPH ⇌ (R)-3-Hydroxyoctadecanoyl-[acyl-carrier protein] + NADP+  (cytosol)
   Genes: CCO5_RS05890 or CCO5_RS05910
   MetaNetX MNXR27735

68. enoyl-[acyl-carrier-protein] reductase (NADH) (n-C18:0) (EAR180x), EC 1.3.1.9
   H+ + NADH + trans-octadec-2-enoyl-[acyl-carrier protein] → NAD+ + Octadecanoyl-ACP (n-C18:0ACP)  (cytosol)
   Genes: CCO5_RS07560
   MetaNetX MNXR27738

69. 4-methyl-trans-pent-2-enoyl-ACPNAD+ oxidoreductase (A-specific) (EAR4M5x), EC 1.3.1.9
   4-methyl-trans-pent-2-enoyl-ACP + H+ + NADH → 4-methyl-pentanoyl-ACP + NAD+  (cytosol)
   Genes: CCO5_RS07560
   MetaNetX MNXR27719

70. 4-methyl-pentanoyl-ACPmalonyl-[acyl-carrier-protein] C-acyltransferase (decarboxylating) (3OAS4M5), EC 2.3.1.41
   4-methyl-pentanoyl-ACP + H+ + Malonyl-[acyl-carrier protein] → 6-methyl-3-oxo-heptanoyl-ACP + acyl carrier protein + CO2  (cytosol)
   Genes: CCO5_RS05930 and (CCO5_RS02030 or CCO5_RS07025)
   MetaNetX MNXR47569

71. 6-methyl-3-oxo-heptanoyl-ACPNADP+ oxidoreductase (3OAR6M7), EC 1.1.1.100
   6-methyl-3-oxo-heptanoyl-ACP + H+ + NADPH ⇌ 6-methyl-3-hydroxy-heptanoyl-ACP + NADP+  (cytosol)
   Genes: CCO5_RS05910 or CCO5_RS05890
   MetaNetX MNXR27688

72. 6-methyl-trans-hept-2-enoyl-ACPNAD+ oxidoreductase (A-specific) (EAR6M7x), EC 1.3.1.9
   6-methyl-trans-hept-2-enoyl-ACP + H+ + NADH → 6-methyl-heptanoyl-ACP + NAD+  (cytosol)
   Genes: CCO5_RS07560
   MetaNetX MNXR27720

73. 6-methyl-heptanoyl-ACPmalonyl-[acyl-carrier-protein] C-acyltransferase (decarboxylating) (3OAS6M7), EC 2.3.1.41
   6-methyl-heptanoyl-ACP + H+ + Malonyl-[acyl-carrier protein] → 8-methyl-3-oxo-nonanoyl-ACP + acyl carrier protein + CO2  (cytosol)
   Genes: (CCO5_RS07025 or CCO5_RS02030) and CCO5_RS05930
   MetaNetX MNXR47570

74. 8-methyl-3-oxo-nonanoyl-ACPNADP+ oxidoreductase (3OAR8M9), EC 1.1.1.100
   8-methyl-3-oxo-nonanoyl-ACP + H+ + NADPH ⇌ 8-methyl-3-hydroxy-nonanoyl-ACP + NADP+  (cytosol)
   Genes: CCO5_RS05890 or CCO5_RS05910
   MetaNetX MNXR27692

75. 8-methyl-trans-non-2-enoyl-ACPNAD+ oxidoreductase (A-specific) (EAR8M9x), EC 1.3.1.9
   8-methyl-trans-non-2-enoyl-ACP + H+ + NADH → 8-methyl-nonanoyl-ACP + NAD+  (cytosol)
   Genes: CCO5_RS07560
   MetaNetX MNXR27721

76. 8-methyl-nonanoyl-ACPmalonyl-[acyl-carrier-protein] C-acyltransferase (decarboxylating) (3OAS8M9), EC 2.3.1.41
   8-methyl-nonanoyl-ACP + H+ + Malonyl-[acyl-carrier protein] → 10-methyl-3-oxo-undecanoyl-ACP + acyl carrier protein + CO2  (cytosol)
   Genes: (CCO5_RS07025 or CCO5_RS02030) and CCO5_RS05930
   MetaNetX MNXR47571

77. 10-methyl-3-oxo-undecanoyl-ACPNADP+ oxidoreductase (3OAR10M11), EC 1.1.1.100
   10-methyl-3-oxo-undecanoyl-ACP + H+ + NADPH ⇌ 10-methyl-3-hydroxy-undecanoyl-ACP + NADP+  (cytosol)
   Genes: CCO5_RS05890 or CCO5_RS05910
   MetaNetX MNXR27696

78. Fatty-Acid- Coenzyme A Ligase (Tetradecanoate) (FACOAL140i), EC 6.2.1.3
   ATP + CoA + tetradecanoate (n-C14:0) → AMP + Diphosphate + Tetradecanoyl-CoA (n-C14:0CoA)  (cytosol)

79. 3-hydroxyacyl-CoA dehydrogenase (acetoacetyl-CoA) (HACD1), EC 1.1.1.35
   Acetoacetyl-CoA + H+ + NADH ⇌ (S)-3-hydroxybutanoyl-CoA(4-) + NAD+  (cytosol)
   Genes: (WP_002792712.1 and unknown gene) or WP_002792712.1
   MetaNetX MNXR2899

80. 3-hydroxyacyl-CoA dehydrogenase (3-oxohexanoyl-CoA) (HACD2), EC 1.1.1.35
   3-Oxohexanoyl-CoA + H+ + NADH ⇌ (S)-3-Hydroxyhexanoyl-CoA + NAD+  (cytosol)
   Genes: (unknown gene and WP_002792712.1) or WP_002792712.1
   MetaNetX MNXR2901

81. 3-hydroxyacyl-CoA dehydrogenase (3-oxooctanoyl-CoA) (HACD3), EC 1.1.1.35
   3-Oxooctanoyl-CoA + H+ + NADH ⇌ (S)-3-Hydroxyoctanoyl-CoA + NAD+  (cytosol)
   Genes: (WP_002792712.1 and unknown gene) or WP_002792712.1
   MetaNetX MNXR2902

82. 3-hydroxyacyl-CoA dehydrogenase (3-oxodecanoyl-CoA) (HACD4), EC 1.1.1.35
   3-Oxodecanoyl-CoA + H+ + NADH ⇌ (S)-3-Hydroxydecanoyl-CoA + NAD+  (cytosol)
   Genes: (unknown gene and WP_002792712.1) or WP_002792712.1
   MetaNetX MNXR2903

83. 3-hydroxyacyl-CoA dehydrogenase (3-oxododecanoyl-CoA) (HACD5), EC 1.1.1.35
   3-Oxododecanoyl-CoA + H+ + NADH ⇌ (S)-3-Hydroxydodecanoyl-CoA + NAD+  (cytosol)
   Genes: (unknown gene and WP_002792712.1) or WP_002792712.1
   MetaNetX MNXR2904

84. 3-hydroxyacyl-CoA dehydrogenase (3-oxotetradecanoyl-CoA) (HACD6), EC 1.1.1.35
   3-Oxotetradecanoyl-CoA + H+ + NADH ⇌ (S)-3-Hydroxytetradecanoyl-CoA + NAD+  (cytosol)
   Genes: (unknown gene and WP_002792712.1) or WP_002792712.1
   MetaNetX MNXR2905

85. 3-hydroxyacyl-CoA dehydrogenase (3-oxohexadecanoyl-CoA) (HACD7), EC 1.1.1.35
   3-oxopalmitoyl-CoA(4-) + H+ + NADH ⇌ (S)-3-Hydroxyhexadecanoyl-CoA + NAD+  (cytosol)
   Genes: (unknown gene and WP_002792712.1) or WP_002792712.1
   MetaNetX MNXR2906

86. 3-hydroxyacyl-CoA dehydrogenase (2-Methylacetoacetyl-CoA) (HACD9), EC 1.1.1.35
   (2S,3S)-3-hydroxy-2-methylbutanoyl-CoA(4-) + NAD+ ⇌ 2-methylacetoacetyl-CoA(4-) + H+ + NADH  (cytosol)
   Genes: (unknown gene and WP_002792712.1) or WP_002792712.1
   MetaNetX MNXR2909

87. 3-hydroxyadipyl-CoA dehydrogenase (NADH) (HADPCOADH3), EC 1.1.1.35
   (3S)-3-Hydroxyadipyl-CoA + NAD+ → H+ + NADH + 3-Oxoadipyl-CoA  (cytosol)
   Genes: (WP_002792712.1 and unknown gene) or WP_002792712.1
   MetaNetX MNXR60328

88. beta-ketoacyl-ACP synthase (KAS14), EC 2.3.1.41
   Acetyl-ACP + H+ + Malonyl-[acyl-carrier protein] → acyl carrier protein + Acetoacetyl-ACP + CO2  (cytosol)
   Genes: (CCO5_RS07025 or CCO5_RS02030) and CCO5_RS05930
   MetaNetX MNXR83172

89. 3-oxoacyl-[acyl-carrier-protein] reductase (n-C4:0) (3OAR40), EC 1.1.1.100
   Acetoacetyl-ACP + H+ + NADPH ⇌ (3R)-3-Hydroxyacyl-[acyl-carrier protein] + NADP+  (cytosol)
   Genes: (CCO5_RS05890 or CCO5_RS05910) or WP_002782188.1
   MetaNetX MNXR74285

90. 3-hydroxyacyl-[acyl-carrier-protein] dehydratase (n-C4:0) (3HAD40), EC 4.2.1.59
   (3R)-3-Hydroxyacyl-[acyl-carrier protein] → But-2-enoyl-[acyl-carrier protein] + H2O  (cytosol)
   MetaNetX MNXR71008

91. enoyl-[acyl-carrier-protein] reductase (NADH) (n-C4:0) (EAR40x), EC 1.3.1.9
   But-2-enoyl-[acyl-carrier protein] + H+ + NADH → Butyryl-ACP (n-C4:0ACP) + NAD+  (cytosol)
   Genes: CCO5_RS07560

92. 3-oxoacyl-[acyl-carrier-protein] synthase (n-C6:0) (3OAS60), EC 2.3.1.41
   Butyryl-ACP (n-C4:0ACP) + H+ + Malonyl-[acyl-carrier protein] → 3-Oxohexanoyl-[acyl-carrier protein] + acyl carrier protein + CO2  (cytosol)
   Genes: (CCO5_RS07025 or CCO5_RS02030) and CCO5_RS05930
   MetaNetX MNXR81385

93. 3-oxoacyl-[acyl-carrier-protein] reductase (n-C6:0) (3OAR60), EC 1.1.1.100
   3-Oxohexanoyl-[acyl-carrier protein] + H+ + NADPH ⇌ (R)-3-Hydroxyhexanoyl-[acyl-carrier protein] + NADP+  (cytosol)
   Genes: (CCO5_RS05910 or CCO5_RS05890) or WP_002782188.1
   MetaNetX MNXR68190

94. 3-hydroxyacyl-[acyl-carrier-protein] dehydratase (n-C6:0) (3HAD60), EC 4.2.1.59
   (R)-3-Hydroxyhexanoyl-[acyl-carrier protein] → H2O + trans-Hex-2-enoyl-[acyl-carrier protein]  (cytosol)
   MetaNetX MNXR68177

95. enoyl-[acyl-carrier-protein] reductase (NADH) (n-C6:0) (EAR60x), EC 1.3.1.9
   H+ + NADH + trans-Hex-2-enoyl-[acyl-carrier protein] → Hexanoyl-ACP (n-C6:0ACP) + NAD+  (cytosol)
   Genes: CCO5_RS07560
   MetaNetX MNXR68780

96. 3-oxoacyl-[acyl-carrier-protein] synthase (n-C8:0) (3OAS80), EC 2.3.1.41
   H+ + Hexanoyl-ACP (n-C6:0ACP) + Malonyl-[acyl-carrier protein] → 3-Oxooctanoyl-[acyl-carrier protein] + acyl carrier protein + CO2  (cytosol)
   Genes: (CCO5_RS02030 or CCO5_RS07025) and CCO5_RS05930
   MetaNetX MNXR81386

97. 3-oxoacyl-[acyl-carrier-protein] reductase (n-C8:0) (3OAR80), EC 1.1.1.100
   3-Oxooctanoyl-[acyl-carrier protein] + H+ + NADPH ⇌ (R)-3-Hydroxyoctanoyl-[acyl-carrier protein] + NADP+  (cytosol)
   Genes: (CCO5_RS05910 or CCO5_RS05890) or WP_002782188.1
   MetaNetX MNXR68191

98. 3-hydroxyacyl-[acyl-carrier-protein] dehydratase (n-C8:0) (3HAD80), EC 4.2.1.59
   (R)-3-Hydroxyoctanoyl-[acyl-carrier protein] → H2O + trans-Oct-2-enoyl-[acyl-carrier protein]  (cytosol)
   MetaNetX MNXR68178

99. enoyl-[acyl-carrier-protein] reductase (NADH) (n-C8:0) (EAR80x), EC 1.3.1.9
   H+ + NADH + trans-Oct-2-enoyl-[acyl-carrier protein] → NAD+ + Octanoyl-ACP (n-C8:0ACP)  (cytosol)
   Genes: CCO5_RS07560
   MetaNetX MNXR68782

100. 3-oxoacyl-[acyl-carrier-protein] synthase (n-C10:0) (3OAS100), EC 2.3.1.41
   H+ + Malonyl-[acyl-carrier protein] + Octanoyl-ACP (n-C8:0ACP) → 3-Oxodecanoyl-[acyl-carrier protein] + acyl carrier protein + CO2  (cytosol)
   Genes: CCO5_RS05930 and (CCO5_RS07025 or CCO5_RS02030)
   MetaNetX MNXR81380

101. 3-oxoacyl-[acyl-carrier-protein] reductase (n-C10:0) (3OAR100), EC 1.1.1.100
   3-Oxodecanoyl-[acyl-carrier protein] + H+ + NADPH ⇌ (R)-3-Hydroxydecanoyl-[acyl-carrier protein] + NADP+  (cytosol)
   Genes: (CCO5_RS05910 or CCO5_RS05890) or WP_002782188.1
   MetaNetX MNXR68183

102. 3-hydroxyacyl-[acyl-carrier-protein] dehydratase (n-C10:0) (3HAD100), EC 4.2.1.59
   (R)-3-Hydroxydecanoyl-[acyl-carrier protein] → H2O + trans-Dec-2-enoyl-[acyl-carrier protein]  (cytosol)
   MetaNetX MNXR68167

103. enoyl-[acyl-carrier-protein] reductase (NADH) (n-C10:0) (EAR100x), EC 1.3.1.9
   H+ + NADH + trans-Dec-2-enoyl-[acyl-carrier protein] → Decanoyl-ACP (n-C10:0ACP) + NAD+  (cytosol)
   Genes: CCO5_RS07560
   MetaNetX MNXR68768

104. 3-oxoacyl-[acyl-carrier-protein] synthase (n-C12:0) (3OAS120), EC 2.3.1.41
   Decanoyl-ACP (n-C10:0ACP) + H+ + Malonyl-[acyl-carrier protein] → 3-Oxododecanoyl-[acyl-carrier protein] + acyl carrier protein + CO2  (cytosol)
   Genes: CCO5_RS05930 and (CCO5_RS07025 or CCO5_RS02030)
   MetaNetX MNXR81381

105. 3-oxoacyl-[acyl-carrier-protein] reductase (n-C12:0) (3OAR120), EC 1.1.1.100
   3-Oxododecanoyl-[acyl-carrier protein] + H+ + NADPH ⇌ (R)-3-Hydroxydodecanoyl-[acyl-carrier protein] + NADP+  (cytosol)
   Genes: (CCO5_RS05890 or CCO5_RS05910) or WP_002782188.1
   MetaNetX MNXR68184

106. 3-hydroxyacyl-[acyl-carrier-protein] dehydratase (n-C12:0) (3HAD120), EC 4.2.1.59
   (R)-3-Hydroxydodecanoyl-[acyl-carrier protein] → H2O + trans-Dodec-2-enoyl-[acyl-carrier protein]  (cytosol)
   MetaNetX MNXR68168

107. enoyl-[acyl-carrier-protein] reductase (NADH) (n-C12:0) (EAR120x), EC 1.3.1.9
   H+ + NADH + trans-Dodec-2-enoyl-[acyl-carrier protein] → Dodecanoyl-ACP (n-C12:0ACP) + NAD+  (cytosol)
   Genes: CCO5_RS07560
   MetaNetX MNXR68770

108. Fatty acid biosynthesis (n-C18:0) (C180SN)
   Acetoacetyl-ACP + 23 H+ + 7 Malonyl-[acyl-carrier protein] + 16 NADPH → 7 acyl carrier protein + 7 CO2 + 8 H2O + 16 NADP+ + Octadecanoyl-ACP (n-C18:0ACP)  (cytosol)

109. Fatty Acid Synthase Polyunsaturated Fatty Acid Biosynthesis (r1314), EC 2.3.1.85
   3-Oxostearoyl-ACP + H+ + NADPH → 3-Hydroxystearoyl-ACP + NADP+  (cytosol)
   Genes: WP_002782188.1
   MetaNetX MNXR68187

Genes: CCO5_RS05910, CCO5_RS05890, WP_002782188.1, CCO5_RS05930, CCO5_RS07025, CCO5_RS02030, CCO5_RS07560, WP_002792712.1